Agrobacterium_tumefaciens_str._C58_SEED_model (yw595/SEED): KDO2-Lipid A biosynthesis
Organism: Agrobacterium fabrum str. C58
10 reactions and 10 genes.

reaction | equation | compartment | EC | gene rule | PMID
rxn06729: (R)-3-Hydroxytetradecanoly-[acyl-carrier-protein]:UDP-N-acetyl- | UDP-N-acetylglucosamine + HMA -> UDP-3-O-(beta-hydroxymyristoyl)-N-acetylglucosamine + ACP | cytosol | 2.3.1.129 | peg.1725 | -
rxn03146: UDP-3-O-acetylglucosamine deacetylase | H2O + UDP-3-O-(beta-hydroxymyristoyl)-N-acetylglucosamine <-> Acetate + UDP-3-O-(beta-hydroxymyristoyl)-D-glucosamine | cytosol | 3.5.1.- | peg.453 | -
rxn06723: UDP-3-O-(3-hydroxymyristoyl)glucosamine acyltransferase | UDP-3-O-(beta-hydroxymyristoyl)-D-glucosamine + HMA -> H+ + UDP-2,3-bis(3-hydroxytetradecanoyl)glucosamine + ACP | cytosol | 2.3.1.- | peg.1723 | -
rxn03159: UDP-2,3-bis(3-hydroxytetradecanoyl)-beta-D-glucosamine:2,3-bis-(3- | UDP-2,3-bis(3-hydroxytetradecanoyl)glucosamine + Lipid X <-> UDP + Lipid A disaccharide | cytosol | 2.4.1.182 | (peg.1727) or (peg.77) | -
rxn03181: ATP:2,3,2',3'-tetrakis(3-hydroxytetradecanoyl)-D-glucosaminyl-beta- | ATP + Lipid A disaccharide <-> ADP + Lipid IV(A) | cytosol | 2.7.1.130 | peg.1061 | -
rxn03182: 3-deoxy-D-manno-octulosonic acid transferase | CMP-KDO + Lipid IV(A) <-> CMP + KDO-lipid IV(A) | cytosol | 2.-.-.- | peg.1059 | -
rxn03439: 3-deoxy-D-manno-octulosonic acid transferase | CMP-KDO + KDO-lipid IV(A) <-> CMP + kdo2-lipid iva | cytosol | 2.-.-.- | peg.1059 | -
rxn06865: Endotoxin Synthesis (lauroyl transferase) | kdo2-lipid iva + Dodecanoyl-ACP -> Lauroyl-KDO2-lipid IV(A) + ACP | cytosol | 2.3.1.- | peg.2643 | -
rxn02331: 2-Dehydro-3-deoxy-D-octonate-8-phosphate | H2O + Phosphoenolpyruvate + D-Arabinose5-phosphate -> Phosphate + H+ + 3-Deoxy-D-manno-octulosonate8-phosphate | cytosol | 4.1.2.16 | peg.1831 | -
rxn02405: CTP:3-deoxy-D-manno-octulosonate cytidylyltransferase | CTP + KDO -> PPi + CMP-KDO | cytosol | 2.7.7.38 | peg.868 | -

Genes: peg.1725, peg.1831, peg.1059, peg.453, peg.1727, peg.77, peg.2643, peg.1061, peg.868, peg.1723